# Quorum sensing - Halobacterium salinarum R1
KEGG pathway hsl02024
Organism: Halobacterium salinarum R1 (Prokaryotes > Archaea > Methanobacteriota > Halobacterium)
The steps and any description are KEGG's general ones. This genome's genes are matched to them by orthology.
Class: Cellular Processes > Cellular community - prokaryotes

Genes:
pabB (OE_1568F): aminodeoxychorismate synthase component 1 [K01657; EC 4.1.3.27]
trpE1 (OE_3332R): anthranilate synthase component 1 [K01657; EC 4.1.3.27]
trpG1 (OE_3331R): anthranilate synthase component 2 [K01658; EC 4.1.3.27]
phzF2 (OE_6093F): PhzF family protein [K06998; EC 5.3.3.17]
OE_5273R: ABC-type transport system periplasmic substrate-binding protein [K02055]
OE_5270R: ABC-type transport system permease protein [K02053]
OE_5272R: ABC-type transport system permease protein [K02053]
OE_5268R: ABC-type transport system ATP-binding protein [K02052]
OE_2913R: beta-lactamase domain protein [K13075; EC 3.1.1.81]
acs3 (OE_2912F): acyl-CoA synthetase [K01897; EC 6.2.1.3]
acs5 (OE_3891R): acyl-CoA synthetase [K01897; EC 6.2.1.3]
dppA1 (OE_4305R): ABC-type transport system periplasmic substrate-binding protein (probable substrate dipeptide/oligopeptide) [K02035]
dppA3 (OE_4311F): ABC-type transport system periplasmic substrate-binding protein (probable substrate dipeptide/oligopeptide) [K02035]
dppA2 (OE_4551F): ABC-type transport system periplasmic substrate-binding protein (probable substrate dipeptide/oligopeptide) [K02035]
dppB1 (OE_4304R): ABC-type transport system permease protein (probable substrate dipeptide/oligopeptide) [K02033]
dppB3 (OE_4313F): ABC-type transport system permease protein (probable substrate dipeptide/oligopeptide) [K02033]
dppB2 (OE_4552F): ABC-type transport system permease protein (probable substrate dipeptide/oligopeptide) [K02033]
dppC1 (OE_4303R): ABC-type transport system permease protein (probable substrate dipeptide/oligopeptide) [K02034]
dppC3 (OE_4316F): ABC-type transport system permease protein (probable substrate dipeptide/oligopeptide) [K02034]
dppC2 (OE_4555F): ABC-type transport system permease protein (probable substrate dipeptide/oligopeptide) [K02034]
dppD1 (OE_4302R): ABC-type transport system ATP-binding protein (probable substrate dipeptide/oligopeptide) [K02031]
dppD3 (OE_4317F): ABC-type transport system ATP-binding protein (probable substrate dipeptide/oligopeptide) [K02031]
dppDF2 (OE_4550F): ABC-type transport system ATP-binding protein (probable substrate dipeptide/oligopeptide) [K02031]
dppF1 (OE_4301R): ABC-type transport system ATP-binding protein (probable substrate dipeptide/oligopeptide) [K02032]
dppF3 (OE_4318F): ABC-type transport system ATP-binding protein (probable substrate dipeptide/oligopeptide) [K02032]
hly (OE_4612F): serine protease halolysin [K14645; EC 3.4.21.-]
secY (OE_3418F): protein translocase subunit SecY [K03076]
ftsY (OE_4454R): signal recognition particle receptor FtsY [K03110]
srp54 (OE_4450R): signal recognition particle 54K protein [K03106; EC 3.6.5.4]
